# Terpenoid backbone biosynthesis - Chlamydia psittaci 01DC11
KEGG pathway chs00900
Organism: Chlamydia psittaci 01DC11 (Prokaryotes > Bacteria > Chlamydiota > Chlamydia)
Projected from a reference pathway through KEGG orthologs, so not all of it need apply to this organism.
Class: Metabolism > Metabolism of terpenoids and polyketides

C5 isoprenoid biosynthesis, non-mevalonate pathway (module M00096, partly present)
(1) D-Glyceraldehyde 3-phosphate + Pyruvate <=> 1-Deoxy-D-xylulose 5-phosphate. Pyruvate + D-Glyceraldehyde 3-phosphate <=> 1-Deoxy-D-xylulose 5-phosphate + CO2 (R05636, EC 2.2.1.7). Catalysed by 1-deoxy-D-xylulose-5-phosphate synthase: dxs (CPS0A_0342).
(2) 1-Deoxy-D-xylulose 5-phosphate => 2-C-Methyl-D-erythritol 4-phosphate. 2-C-Methyl-D-erythritol 4-phosphate + NADP+ <=> 1-Deoxy-D-xylulose 5-phosphate + NADPH + H+ (R05688, EC 1.1.1.267). Catalysed by 1-deoxy-D-xylulose-5-phosphate reductoisomerase: dxr (CPS0A_0487).
(3) 2-C-Methyl-D-erythritol 4-phosphate => 4-(Cytidine 5'-diphospho)-2-C-methyl-D-erythritol. 2-C-Methyl-D-erythritol 4-phosphate + CTP <=> 4-(Cytidine 5'-diphospho)-2-C-methyl-D-erythritol + Diphosphate (R05633, EC 2.7.7.60). Catalysed by 2-C-methyl-D-erythritol 4-phosphate cytidylyltransferase: ispD (CPS0A_0190).
(4) 4-(Cytidine 5'-diphospho)-2-C-methyl-D-erythritol => 2-Phospho-4-(cytidine 5'-diphospho)-2-C-methyl-D-erythritol. 4-(Cytidine 5'-diphospho)-2-C-methyl-D-erythritol + ATP <=> 2-Phospho-4-(cytidine 5'-diphospho)-2-C-methyl-D-erythritol + ADP (R05634, EC 2.7.1.148). Catalysed by 4-diphosphocytidyl-2-C-methyl-D-erythritol kinase: ispE (CPS0A_0884).
(5) 2-Phospho-4-(cytidine 5'-diphospho)-2-C-methyl-D-erythritol => 2-C-Methyl-D-erythritol 2,4-cyclodiphosphate. 2-Phospho-4-(cytidine 5'-diphospho)-2-C-methyl-D-erythritol <=> 2-C-Methyl-D-erythritol 2,4-cyclodiphosphate + CMP (R05637, EC 4.6.1.12). Catalysed by 2-C-methyl-D-erythritol 2,4-cyclodiphosphate synthase: ispF (CPS0A_0226).
(6) 2-C-Methyl-D-erythritol 2,4-cyclodiphosphate => 1-Hydroxy-2-methyl-2-butenyl 4-diphosphate. 2-C-Methyl-D-erythritol 2,4-cyclodiphosphate + 2 Reduced ferredoxin <=> 1-Hydroxy-2-methyl-2-butenyl 4-diphosphate + H2O + 2 Oxidized ferredoxin (R08689, EC 1.17.7.1). Catalysed by (E)-4-hydroxy-3-methylbut-2-enyl-diphosphate synthase: ispG (CPS0A_0465). Alternatively: 1-Hydroxy-2-methyl-2-butenyl 4-diphosphate + H2O + Oxidized flavodoxin <=> 2-C-Methyl-D-erythritol 2,4-cyclodiphosphate + Reduced flavodoxin (R10859, EC 1.17.7.3). Catalysed by (E)-4-hydroxy-3-methylbut-2-enyl-diphosphate synthase: ispG.
(7) 1-Hydroxy-2-methyl-2-butenyl 4-diphosphate => Isopentenyl diphosphate. 1-Hydroxy-2-methyl-2-butenyl 4-diphosphate + 2 Reduced ferredoxin + 2 H+ <=> Isopentenyl diphosphate + 2 Oxidized ferredoxin + H2O (R05884, EC 1.17.7.4). Catalysed by 4-hydroxy-3-methylbut-2-en-1-yl diphosphate reductase: ispH (CPS0A_0808).
(8) Isopentenyl diphosphate <=> Dimethylallyl diphosphate. Reaction R01123. No gene is listed for this step.

C10-C20 isoprenoid biosynthesis, bacteria (module M00364, partly present)
(1) Dimethylallyl diphosphate + Isopentenyl diphosphate => Geranyl diphosphate. Dimethylallyl diphosphate + Isopentenyl diphosphate <=> Diphosphate + Geranyl diphosphate (R01658, EC 2.5.1.1). Catalysed by geranylgeranyl diphosphate synthase, type II: CPS0A_1092.
(2) Geranyl diphosphate + Isopentenyl diphosphate => trans,trans-Farnesyl diphosphate. Geranyl diphosphate + Isopentenyl diphosphate <=> Diphosphate + trans,trans-Farnesyl diphosphate (R02003, EC 2.5.1.10). Catalysed by geranylgeranyl diphosphate synthase, type II: CPS0A_1092.
(3) trans,trans-Farnesyl diphosphate + Isopentenyl diphosphate => Geranylgeranyl diphosphate. trans,trans-Farnesyl diphosphate + Isopentenyl diphosphate <=> Diphosphate + Geranylgeranyl diphosphate (R02061, EC 2.5.1.29). Catalysed by geranylgeranyl diphosphate synthase, type II: CPS0A_1092.

Further reactions
trans-Anhydromevalonate 5-phosphate => Isopentenyl phosphate. trans-Anhydromevalonate 5-phosphate <=> Isopentenyl phosphate + CO2 (R12895, EC 4.1.1.126). Catalysed by flavin prenyltransferase: CPS0A_0566.
1-Hydroxy-2-methyl-2-butenyl 4-diphosphate => Dimethylallyl diphosphate. Dimethylallyl diphosphate + 2 Oxidized ferredoxin + H2O <=> 1-Hydroxy-2-methyl-2-butenyl 4-diphosphate + 2 Reduced ferredoxin + 2 H+ (R08210, EC 1.17.7.4). Catalysed by 4-hydroxy-3-methylbut-2-en-1-yl diphosphate reductase: ispH.
trans,trans-Farnesyl diphosphate => di-trans,poly-cis-Undecaprenyl diphosphate. trans,trans-Farnesyl diphosphate + 8 Isopentenyl diphosphate <=> di-trans,poly-cis-Undecaprenyl diphosphate + 8 Diphosphate (R06447, EC 2.5.1.31). Catalysed by undecaprenyl diphosphate synthase: uppS (CPS0A_0204).
